A KEGG organism pathway
Organism: Hoylesella enoeca (Prokaryotes > Bacteria > Bacteroidota > Hoylesella) (part 2 of 4)
Projected from a reference pathway through KEGG orthologs, so not all of it need apply to this organism.

Reaction sequence 21 (genes listed for only part of it):
8. 3-Deoxy-D-manno-octulosonyl-lipid IV(A) <=> KDO2-lipid IVA. 3-Deoxy-D-manno-octulosonyl-lipid IV(A) + CMP-3-deoxy-D-manno-octulosonate <=> KDO2-lipid IVA + CMP (R05074, EC 2.4.99.13). Catalysed by 3-deoxy-D-manno-octulosonic-acid transferase: AS203_11215.
9. KDO2-lipid IVA <=> Lauroyl-KDO2-lipid IV(A). Dodecanoyl-[acyl-carrier protein] + KDO2-lipid IVA <=> Lauroyl-KDO2-lipid IV(A) + Acyl-carrier protein (R05146, EC 2.3.1.241). Catalysed by Kdo2-lipid IVA lauroyltransferase/acyltransferase: AS203_10230.
10. Lauroyl-KDO2-lipid IV(A) <=> KDO2-lipid A. Reaction R05075. No gene is listed for this step.

Reaction sequence 22 (genes listed for only part of it):
1. alpha-D-Glucose <=> alpha-D-Glucose 6-phosphate. ATP + alpha-D-Glucose <=> ADP + alpha-D-Glucose 6-phosphate (R01786, EC 2.7.1.2). Catalysed by glucokinase: AS203_03710, AS203_10350.
2. alpha-D-Glucose 6-phosphate <=> D-Fructose 6-phosphate (R13199, EC 5.3.1.9). Catalysed by glucose-6-phosphate isomerase: AS203_06575.
3. D-Fructose 6-phosphate <=> D-Fructose 1,6-bisphosphate. ATP + D-Fructose 6-phosphate <=> ADP + D-Fructose 1,6-bisphosphate (R00756, EC 2.7.1.11). Catalysed by 6-phosphofructokinase 1: AS203_05040.
4. D-Fructose 1,6-bisphosphate <=> Glycerone phosphate + D-Glyceraldehyde 3-phosphate (R01068, EC 4.1.2.13). Catalysed by fructose-bisphosphate aldolase, class II: AS203_01630; fructose-bisphosphate aldolase, class I: AS203_00030.
5. Glycerone phosphate <=> D-Glyceraldehyde 3-phosphate. Reaction R01015. No gene is listed for this step.
6. D-Glyceraldehyde 3-phosphate <=> 3-Phospho-D-glyceroyl phosphate. D-Glyceraldehyde 3-phosphate + Orthophosphate + NAD+ <=> 3-Phospho-D-glyceroyl phosphate + NADH + H+ (R01061, EC 1.2.1.12). Catalysed by glyceraldehyde 3-phosphate dehydrogenase (phosphorylating): AS203_02265.
7. 3-Phospho-D-glyceroyl phosphate <=> 3-Phospho-D-glycerate. ATP + 3-Phospho-D-glycerate <=> ADP + 3-Phospho-D-glyceroyl phosphate (R01512, EC 2.7.2.3). Catalysed by phosphoglycerate kinase: pgk (AS203_08660).
8. 3-Phospho-D-glycerate <=> 2-Phospho-D-glycerate. 2-Phospho-D-glycerate <=> 3-Phospho-D-glycerate (R01518, EC 5.4.2.11, 5.4.2.12). Catalysed by 2,3-bisphosphoglycerate-dependent phosphoglycerate mutase: gpmA (AS203_11315); 2,3-bisphosphoglycerate-independent phosphoglycerate mutase: AS203_10205.
9. 2-Phospho-D-glycerate <=> Phosphoenolpyruvate. 2-Phospho-D-glycerate <=> Phosphoenolpyruvate + H2O (R00658, EC 4.2.1.11). Catalysed by enolase 1/2/3: eno (AS203_06360).
10. Phosphoenolpyruvate <=> Pyruvate. ATP + Pyruvate <=> ADP + Phosphoenolpyruvate (R00200, EC 2.7.1.40). Catalysed by pyruvate kinase: AS203_08800.

Reaction sequence 23 (genes listed for only part of it):
1. Malonyl-[acyl-carrier protein] <=> Malonyl-[acp] methyl ester. Reaction R09543. No gene is listed for this step.
2. Malonyl-[acp] methyl ester <=> 3-Ketoglutaryl-[acp] methyl ester. Malonyl-[acp] methyl ester + Malonyl-[acyl-carrier protein] <=> 3-Ketoglutaryl-[acp] methyl ester + CO2 + Acyl-carrier protein (R10115, EC 2.3.1.179, 2.3.1.41). Catalysed by 3-oxoacyl-[acyl-carrier-protein] synthase I: AS203_11605; 3-oxoacyl-[acyl-carrier-protein] synthase II: AS203_10240, AS203_11560.
3. 3-Ketoglutaryl-[acp] methyl ester <=> 3-Hydroxyglutaryl-[acp] methyl ester. 3-Ketoglutaryl-[acp] methyl ester + NADPH + H+ <=> 3-Hydroxyglutaryl-[acp] methyl ester + NADP+ (R10116, EC 1.1.1.100). Catalysed by 3-oxoacyl-[acyl-carrier protein] reductase: AS203_01560, AS203_09605, AS203_11610.
4. 3-Hydroxyglutaryl-[acp] methyl ester <=> Enoylglutaryl-[acp] methyl ester. 3-Hydroxyglutaryl-[acp] methyl ester <=> Enoylglutaryl-[acp] methyl ester + H2O (R10117, EC 4.2.1.59). Catalysed by 3-hydroxyacyl-[acyl-carrier-protein] dehydratase: AS203_11540.
5. Enoylglutaryl-[acp] methyl ester <=> Glutaryl-[acp] methyl ester. Enoylglutaryl-[acp] methyl ester + NADPH + H+ <=> Glutaryl-[acp] methyl ester + NADP+ (R10118, EC 1.3.1.10). Catalysed by enoyl-[acyl-carrier protein] reductase I: AS203_11290.
6. Glutaryl-[acp] methyl ester <=> 3-Ketopimeloyl-[acp] methyl ester. Glutaryl-[acp] methyl ester + Malonyl-[acyl-carrier protein] <=> 3-Ketopimeloyl-[acp] methyl ester + CO2 + Acyl-carrier protein (R10119, EC 2.3.1.179, 2.3.1.41). Catalysed by 3-oxoacyl-[acyl-carrier-protein] synthase I: AS203_11605; 3-oxoacyl-[acyl-carrier-protein] synthase II: AS203_10240, AS203_11560.
7. 3-Ketopimeloyl-[acp] methyl ester <=> 3-Hydroxypimeloyl-[acp] methyl ester. 3-Ketopimeloyl-[acp] methyl ester + NADPH + H+ <=> 3-Hydroxypimeloyl-[acp] methyl ester + NADP+ (R10120, EC 1.1.1.100). Catalysed by 3-oxoacyl-[acyl-carrier protein] reductase: AS203_01560, AS203_09605, AS203_11610.
8. 3-Hydroxypimeloyl-[acp] methyl ester <=> Enoylpimeloyl-[acp] methyl ester. 3-Hydroxypimeloyl-[acp] methyl ester <=> Enoylpimeloyl-[acp] methyl ester + H2O (R10121, EC 4.2.1.59). Catalysed by 3-hydroxyacyl-[acyl-carrier-protein] dehydratase: AS203_11540.
9. Enoylpimeloyl-[acp] methyl ester <=> Pimeloyl-[acyl-carrier protein] methyl ester. Enoylpimeloyl-[acp] methyl ester + NADPH + H+ <=> Pimeloyl-[acyl-carrier protein] methyl ester + NADP+ (R10122, EC 1.3.1.10). Catalysed by enoyl-[acyl-carrier protein] reductase I: AS203_11290.
10. Pimeloyl-[acyl-carrier protein] methyl ester <=> Pimeloyl-[acyl-carrier protein]. Reaction R09725. No gene is listed for this step.

Reaction sequence 24 (genes listed for only part of it):
1. CO2 + D-Ribulose 1,5-bisphosphate <=> 3-Phospho-D-glycerate. Reaction R00024. No gene is listed for this step.
2. 3-Phospho-D-glycerate <=> 3-Phospho-D-glyceroyl phosphate. Reaction R01512 (pgk), as in step 7 of reaction sequence 22.
3. 3-Phospho-D-glyceroyl phosphate <=> D-Glyceraldehyde 3-phosphate. Reaction R01061 (AS203_02265), as in step 6 of reaction sequence 22.
4. D-Glyceraldehyde 3-phosphate <=> Glycerone phosphate. Reaction R01015. No gene is listed for this step.
5. D-Glyceraldehyde 3-phosphate + Glycerone phosphate <=> D-Fructose 1,6-bisphosphate. Reaction R01068 (AS203_01630, AS203_00030), as in step 4 of reaction sequence 22.
6. D-Fructose 1,6-bisphosphate <=> D-Fructose 6-phosphate. Reaction R00762. No gene is listed for this step.
7. D-Fructose 6-phosphate + D-Glyceraldehyde 3-phosphate <=> D-Erythrose 4-phosphate + D-Xylulose 5-phosphate (R01067, EC 2.2.1.1). Catalysed by transketolase: AS203_09155.
8. D-Erythrose 4-phosphate + Glycerone phosphate <=> Sedoheptulose 1,7-bisphosphate. Sedoheptulose 1,7-bisphosphate <=> Glycerone phosphate + D-Erythrose 4-phosphate (R01829, EC 4.1.2.13). Catalysed by fructose-bisphosphate aldolase, class II: AS203_01630; fructose-bisphosphate aldolase, class I: AS203_00030.
9. From the product of step 7: D-Erythrose 4-phosphate + D-Fructose 6-phosphate <=> Sedoheptulose 7-phosphate + D-Glyceraldehyde 3-phosphate. Reaction R08575. No gene is listed for this step.
10. From the product of step 8: Sedoheptulose 1,7-bisphosphate <=> Sedoheptulose 7-phosphate. Reaction R01845. No gene is listed for this step.
11. Sedoheptulose 7-phosphate + D-Glyceraldehyde 3-phosphate <=> D-Ribose 5-phosphate + D-Xylulose 5-phosphate (R01641, EC 2.2.1.1). Catalysed by transketolase: AS203_09155.
12. D-Ribose 5-phosphate <=> D-Ribulose 5-phosphate (R01056, EC 5.3.1.6). Catalysed by ribose 5-phosphate isomerase B: AS203_09150.
13. From the product of step 11: D-Xylulose 5-phosphate <=> D-Ribulose 5-phosphate. D-Ribulose 5-phosphate <=> D-Xylulose 5-phosphate (R01529, EC 5.1.3.1). Catalysed by ribulose-phosphate 3-epimerase: AS203_03750.
14. D-Ribulose 5-phosphate <=> D-Ribulose 1,5-bisphosphate. Reaction R01523. No gene is listed for this step.

Reaction sequence 25 (genes listed for only part of it):
1. GTP <=> 2,5-Diamino-6-(5-phospho-D-ribosylamino)pyrimidin-4(3H)-one. GTP + 4 H2O <=> Formate + 2,5-Diamino-6-(5-phospho-D-ribosylamino)pyrimidin-4(3H)-one + 2 Orthophosphate (R00425, EC 3.5.4.25). Catalysed by 3,4-dihydroxy 2-butanone 4-phosphate synthase / GTP cyclohydrolase II: AS203_01325.
2. 2,5-Diamino-6-(5-phospho-D-ribosylamino)pyrimidin-4(3H)-one <=> 5-Amino-6-(5'-phosphoribosylamino)uracil. Reaction R03459. No gene is listed for this step.
3. 5-Amino-6-(5'-phosphoribosylamino)uracil <=> 5-Amino-6-(5'-phospho-D-ribitylamino)uracil. Reaction R03458. No gene is listed for this step.
4. 5-Amino-6-(5'-phospho-D-ribitylamino)uracil <=> 5-Amino-6-(1-D-ribitylamino)uracil. 5-Amino-6-(5'-phospho-D-ribitylamino)uracil + H2O <=> 5-Amino-6-(1-D-ribitylamino)uracil + Orthophosphate (R07280, EC 3.1.3.104). Catalysed by 5-amino-6-(5-phospho-D-ribitylamino)uracil phosphatase: AS203_09060.
5. New starting compound: D-Ribulose 5-phosphate <=> L-3,4-Dihydroxybutan-2-one 4-phosphate. D-Ribulose 5-phosphate <=> L-3,4-Dihydroxybutan-2-one 4-phosphate + Formate (R07281, EC 4.1.99.12). Catalysed by 3,4-dihydroxy 2-butanone 4-phosphate synthase / GTP cyclohydrolase II: AS203_01325.
6. 5-Amino-6-(1-D-ribitylamino)uracil + L-3,4-Dihydroxybutan-2-one 4-phosphate <=> 6,7-Dimethyl-8-(D-ribityl)lumazine. 5-Amino-6-(1-D-ribitylamino)uracil + L-3,4-Dihydroxybutan-2-one 4-phosphate <=> 6,7-Dimethyl-8-(D-ribityl)lumazine + 2 H2O + Orthophosphate (R04457, EC 2.5.1.78). Catalysed by 6,7-dimethyl-8-ribityllumazine synthase: AS203_07935.
7. 6,7-Dimethyl-8-(D-ribityl)lumazine <=> Riboflavin. 2 6,7-Dimethyl-8-(D-ribityl)lumazine <=> Riboflavin + 5-Amino-6-(1-D-ribitylamino)uracil (R00066, EC 2.5.1.9). Catalysed by riboflavin synthase: AS203_07775.
8. Riboflavin <=> FMN. ATP + Riboflavin <=> ADP + FMN (R00549, EC 2.7.1.26). Catalysed by riboflavin kinase / FMN adenylyltransferase: AS203_12085.
9. FMN <=> FAD. ATP + FMN <=> Diphosphate + FAD (R00161, EC 2.7.7.2). Catalysed by riboflavin kinase / FMN adenylyltransferase: AS203_12085.

Reaction sequence 26 (genes listed for only part of it):
1. Cob(II)yrinate a,c diamide <=> Adenosyl cobyrinate a,c diamide. 2 ATP + 2 Cob(II)yrinate a,c diamide + [Reduced NADPH---hemoprotein reductase] <=> 2 Triphosphate + 2 Adenosyl cobyrinate a,c diamide + [Oxidized NADPH---hemoprotein reductase] (R12184, EC 2.5.1.17). Catalysed by cob(I)alamin adenosyltransferase: AS203_10665.
2. Adenosyl cobyrinate a,c diamide <=> Adenosyl cobyrinate hexaamide. Reaction R05225. No gene is listed for this step.
3. Adenosyl cobyrinate hexaamide <=> Adenosyl cobinamide. Reaction R07302. No gene is listed for this step.
4. Adenosyl cobinamide <=> Adenosyl cobinamide phosphate. Adenosyl cobinamide + ATP <=> Adenosyl cobinamide phosphate + ADP (R05221, EC 2.7.1.156). Catalysed by adenosylcobinamide kinase / adenosylcobinamide-phosphate guanylyltransferase: AS203_09550. Alternatively: Adenosyl cobinamide + GTP <=> Adenosyl cobinamide phosphate + GDP (R06558, EC 2.7.1.156). Catalysed by adenosylcobinamide kinase / adenosylcobinamide-phosphate guanylyltransferase: AS203_09550.
5. Adenosyl cobinamide phosphate <=> Adenosine-GDP-cobinamide. Adenosyl cobinamide phosphate + GTP <=> Adenosine-GDP-cobinamide + Diphosphate (R05222, EC 2.7.7.62). Catalysed by adenosylcobinamide kinase / adenosylcobinamide-phosphate guanylyltransferase: AS203_09550.
6. New starting compound: Dimethylbenzimidazole <=> N1-(5-Phospho-alpha-D-ribosyl)-5,6-dimethylbenzimidazole. Nicotinate D-ribonucleotide + Dimethylbenzimidazole <=> Nicotinate + N1-(5-Phospho-alpha-D-ribosyl)-5,6-dimethylbenzimidazole + H+ (R04148, EC 2.4.2.21). Catalysed by nicotinate-nucleotide--dimethylbenzimidazole phosphoribosyltransferase: AS203_09545.
7. N1-(5-Phospho-alpha-D-ribosyl)-5,6-dimethylbenzimidazole <=> alpha-Ribazole. N1-(5-Phospho-alpha-D-ribosyl)-5,6-dimethylbenzimidazole + H2O <=> alpha-Ribazole + Orthophosphate (R04594, EC 3.1.3.73). Catalysed by alpha-ribazole phosphatase: AS203_09535.
8. Adenosine-GDP-cobinamide + alpha-Ribazole <=> Cobamide coenzyme. Cobamide coenzyme + GMP <=> Adenosine-GDP-cobinamide + alpha-Ribazole (R05223, EC 2.7.8.26). Catalysed by adenosylcobinamide-GDP ribazoletransferase: AS203_09540.

Reaction sequence 27 (genes listed for only part of it):
1. D-Glyceraldehyde 3-phosphate + Pyruvate <=> 1-Deoxy-D-xylulose 5-phosphate. Pyruvate + D-Glyceraldehyde 3-phosphate <=> 1-Deoxy-D-xylulose 5-phosphate + CO2 (R05636, EC 2.2.1.7). Catalysed by 1-deoxy-D-xylulose-5-phosphate synthase: AS203_08895.
2. 1-Deoxy-D-xylulose 5-phosphate <=> 2-C-Methyl-D-erythritol 4-phosphate. 2-C-Methyl-D-erythritol 4-phosphate + NADP+ <=> 1-Deoxy-D-xylulose 5-phosphate + NADPH + H+ (R05688, EC 1.1.1.267). Catalysed by 1-deoxy-D-xylulose-5-phosphate reductoisomerase: AS203_10560.
3. 2-C-Methyl-D-erythritol 4-phosphate <=> 4-(Cytidine 5'-diphospho)-2-C-methyl-D-erythritol. 2-C-Methyl-D-erythritol 4-phosphate + CTP <=> 4-(Cytidine 5'-diphospho)-2-C-methyl-D-erythritol + Diphosphate (R05633, EC 2.7.7.60). Catalysed by 2-C-methyl-D-erythritol 4-phosphate cytidylyltransferase: AS203_10410.
4. 4-(Cytidine 5'-diphospho)-2-C-methyl-D-erythritol <=> 2-Phospho-4-(cytidine 5'-diphospho)-2-C-methyl-D-erythritol. 4-(Cytidine 5'-diphospho)-2-C-methyl-D-erythritol + ATP <=> 2-Phospho-4-(cytidine 5'-diphospho)-2-C-methyl-D-erythritol + ADP (R05634, EC 2.7.1.148). Catalysed by 4-diphosphocytidyl-2-C-methyl-D-erythritol kinase: AS203_06610.
5. 2-Phospho-4-(cytidine 5'-diphospho)-2-C-methyl-D-erythritol <=> 2-C-Methyl-D-erythritol 2,4-cyclodiphosphate. 2-Phospho-4-(cytidine 5'-diphospho)-2-C-methyl-D-erythritol <=> 2-C-Methyl-D-erythritol 2,4-cyclodiphosphate + CMP (R05637, EC 4.6.1.12). Catalysed by 2-C-methyl-D-erythritol 2,4-cyclodiphosphate synthase: AS203_11350.
6. 2-C-Methyl-D-erythritol 2,4-cyclodiphosphate <=> 1-Hydroxy-2-methyl-2-butenyl 4-diphosphate. 2-C-Methyl-D-erythritol 2,4-cyclodiphosphate + 2 Reduced ferredoxin <=> 1-Hydroxy-2-methyl-2-butenyl 4-diphosphate + H2O + 2 Oxidized ferredoxin (R08689, EC 1.17.7.1). Catalysed by (E)-4-hydroxy-3-methylbut-2-enyl-diphosphate synthase: AS203_10995. Alternatively: 1-Hydroxy-2-methyl-2-butenyl 4-diphosphate + H2O + Oxidized flavodoxin <=> 2-C-Methyl-D-erythritol 2,4-cyclodiphosphate + Reduced flavodoxin (R10859, EC 1.17.7.3). Catalysed by (E)-4-hydroxy-3-methylbut-2-enyl-diphosphate synthase: AS203_10995.
7. 1-Hydroxy-2-methyl-2-butenyl 4-diphosphate <=> Isopentenyl diphosphate. Reaction R05884. No gene is listed for this step.
8. Isopentenyl diphosphate <=> Dimethylallyl diphosphate. Reaction R01123. No gene is listed for this step.

Reaction sequence 28 (genes listed for only part of it):
1. L-Aspartate <=> 4-Phospho-L-aspartate. ATP + L-Aspartate <=> ADP + 4-Phospho-L-aspartate (R00480, EC 2.7.2.4). Catalysed by aspartate kinase: AS203_05690; bifunctional aspartokinase / homoserine dehydrogenase 1: AS203_03935.
2. 4-Phospho-L-aspartate <=> L-Aspartate 4-semialdehyde. L-Aspartate 4-semialdehyde + Orthophosphate + NADP+ <=> 4-Phospho-L-aspartate + NADPH + H+ (R02291, EC 1.2.1.11). Catalysed by aspartate-semialdehyde dehydrogenase: AS203_04745.
3. L-Aspartate 4-semialdehyde <=> (2S,4S)-4-Hydroxy-2,3,4,5-tetrahydrodipicolinate. L-Aspartate 4-semialdehyde + Pyruvate <=> (2S,4S)-4-Hydroxy-2,3,4,5-tetrahydrodipicolinate + H2O (R10147, EC 4.3.3.7). Catalysed by 4-hydroxy-tetrahydrodipicolinate synthase: AS203_02925.
4. (2S,4S)-4-Hydroxy-2,3,4,5-tetrahydrodipicolinate <=> 2,3,4,5-Tetrahydrodipicolinate. 2,3,4,5-Tetrahydrodipicolinate + NAD+ + H2O <=> (2S,4S)-4-Hydroxy-2,3,4,5-tetrahydrodipicolinate + NADH + H+ (R04198, EC 1.17.1.8). Catalysed by 4-hydroxy-tetrahydrodipicolinate reductase: AS203_00085. Alternatively: 2,3,4,5-Tetrahydrodipicolinate + NADP+ + H2O <=> (2S,4S)-4-Hydroxy-2,3,4,5-tetrahydrodipicolinate + NADPH + H+ (R04199, EC 1.17.1.8). Catalysed by 4-hydroxy-tetrahydrodipicolinate reductase: AS203_00085.
5. 2,3,4,5-Tetrahydrodipicolinate <=> L-2-Amino-6-oxoheptanedioate. L-2-Amino-6-oxoheptanedioate <=> 2,3,4,5-Tetrahydrodipicolinate + H2O (R04336). Non-enzymatic.
6. L-2-Amino-6-oxoheptanedioate <=> meso-2,6-Diaminoheptanedioate. meso-2,6-Diaminoheptanedioate + NADP+ + H2O <=> L-2-Amino-6-oxoheptanedioate + Ammonia + NADPH + H+ (R02755, EC 1.4.1.16). Catalysed by diaminopimelate dehydrogenase: AS203_07010.
7. meso-2,6-Diaminoheptanedioate <=> L-Lysine. Reaction R00451. No gene is listed for this step.

Reaction sequence 29 (genes listed for only part of it):
1. Chorismate <=> Isochorismate (R01717, EC 5.4.4.2). Catalysed by isochorismate synthase: AS203_07060.
2. Isochorismate <=> 2-Succinyl-5-enolpyruvyl-6-hydroxy-3-cyclohexene-1-carboxylate. Isochorismate + 2-Oxoglutarate <=> 2-Succinyl-5-enolpyruvyl-6-hydroxy-3-cyclohexene-1-carboxylate + CO2 (R08165, EC 2.2.1.9). Catalysed by 2-succinyl-5-enolpyruvyl-6-hydroxy-3-cyclohexene-1-carboxylate synthase: AS203_07055.
3. 2-Succinyl-5-enolpyruvyl-6-hydroxy-3-cyclohexene-1-carboxylate <=> (1R,6R)-6-Hydroxy-2-succinylcyclohexa-2,4-diene-1-carboxylate. Reaction R08166. No gene is listed for this step.
4. (1R,6R)-6-Hydroxy-2-succinylcyclohexa-2,4-diene-1-carboxylate <=> 2-Succinylbenzoate. Reaction R04031. No gene is listed for this step.
5. 2-Succinylbenzoate <=> 2-Succinylbenzoyl-CoA. ATP + 2-Succinylbenzoate + CoA <=> AMP + Diphosphate + 2-Succinylbenzoyl-CoA (R04030, EC 6.2.1.26). Catalysed by o-succinylbenzoate---CoA ligase: AS203_07040.
6. 2-Succinylbenzoyl-CoA <=> 1,4-Dihydroxy-2-naphthoyl-CoA. 2-Succinylbenzoyl-CoA <=> 1,4-Dihydroxy-2-naphthoyl-CoA + H2O (R07263, EC 4.1.3.36). Catalysed by naphthoate synthase: AS203_07050.
7. 1,4-Dihydroxy-2-naphthoyl-CoA <=> 1,4-Dihydroxy-2-naphthoate. Reaction R07262. No gene is listed for this step.
8. 1,4-Dihydroxy-2-naphthoate + all-trans-Polyprenyl diphosphate <=> Demethylmenaquinol. all-trans-Polyprenyl diphosphate + 1,4-Dihydroxy-2-naphthoate <=> Demethylmenaquinol + Diphosphate + CO2 (R10757, EC 2.5.1.74). Catalysed by 1,4-dihydroxy-2-naphthoate polyprenyltransferase: AS203_09335.
9. Demethylmenaquinol <=> Menaquinol. Demethylmenaquinol + S-Adenosyl-L-methionine <=> Menaquinol + S-Adenosyl-L-homocysteine (R09736, EC 2.1.1.163). Catalysed by demethylmenaquinone methyltransferase / 2-methoxy-6-polyprenyl-1,4-benzoquinol methylase: AS203_05245.

Reaction sequence 30 (genes listed for only part of it):
1. L-Aspartate <=> 4-Phospho-L-aspartate. Reaction R00480 (AS203_05690, AS203_03935), as in step 1 of reaction sequence 28.
2. 4-Phospho-L-aspartate <=> L-Aspartate 4-semialdehyde. Reaction R02291 (AS203_04745), as in step 2 of reaction sequence 28.
3. L-Aspartate 4-semialdehyde <=> L-Homoserine. L-Homoserine + NAD+ <=> L-Aspartate 4-semialdehyde + NADH + H+ (R01773, EC 1.1.1.3). Catalysed by bifunctional aspartokinase / homoserine dehydrogenase 1: AS203_03935. Alternatively: L-Homoserine + NADP+ <=> L-Aspartate 4-semialdehyde + NADPH + H+ (R01775, EC 1.1.1.3). Catalysed by bifunctional aspartokinase / homoserine dehydrogenase 1: AS203_03935.
4. L-Homoserine <=> O-Succinyl-L-homoserine. Succinyl-CoA + L-Homoserine <=> CoA + O-Succinyl-L-homoserine (R01777, EC 2.3.1.46). Catalysed by homoserine O-succinyltransferase/O-acetyltransferase: AS203_08870.
5. O-Succinyl-L-homoserine <=> L-Cystathionine. Reaction R03260. No gene is listed for this step.
6. From the product of step 3: L-Homoserine <=> O-Phospho-L-homoserine. Reaction R01771. No gene is listed for this step.
7. O-Phospho-L-homoserine <=> L-Cystathionine. Reaction R13363. No gene is listed for this step.
8. L-Cystathionine <=> L-Homocysteine. L-Cystathionine + H2O <=> L-Homocysteine + Ammonia + Pyruvate (R01286, EC 4.4.1.13). Catalysed by cysteine-S-conjugate beta-lyase: AS203_08995.
9. L-Homocysteine <=> L-Methionine. Reaction R00946 or R04405. No gene is listed for this step.

Reaction sequence 31 (genes listed for only part of it):
1. Phosphoenolpyruvate + D-Erythrose 4-phosphate <=> 2-Dehydro-3-deoxy-D-arabino-heptonate 7-phosphate. Reaction R01826. No gene is listed for this step.
2. 2-Dehydro-3-deoxy-D-arabino-heptonate 7-phosphate <=> 3-Dehydroquinate. 2-Dehydro-3-deoxy-D-arabino-heptonate 7-phosphate <=> 3-Dehydroquinate + Orthophosphate (R03083, EC 4.2.3.4). Catalysed by 3-dehydroquinate synthase: AS203_07035.
3. 3-Dehydroquinate <=> 3-Dehydroshikimate. 3-Dehydroquinate <=> 3-Dehydroshikimate + H2O (R03084, EC 4.2.1.10). Catalysed by 3-dehydroquinate dehydratase II: AS203_07155.
4. 3-Dehydroshikimate <=> Shikimate. Reaction R02413. No gene is listed for this step.
5. Shikimate <=> Shikimate 3-phosphate. ATP + Shikimate <=> ADP + Shikimate 3-phosphate (R02412, EC 2.7.1.71). Catalysed by shikimate kinase: AS203_10965.
6. Shikimate 3-phosphate <=> 5-O-(1-Carboxyvinyl)-3-phosphoshikimate. Phosphoenolpyruvate + Shikimate 3-phosphate <=> Orthophosphate + 5-O-(1-Carboxyvinyl)-3-phosphoshikimate (R03460, EC 2.5.1.19). Catalysed by 3-phosphoshikimate 1-carboxyvinyltransferase: AS203_09070.
7. 5-O-(1-Carboxyvinyl)-3-phosphoshikimate <=> Chorismate. 5-O-(1-Carboxyvinyl)-3-phosphoshikimate <=> Chorismate + Orthophosphate (R01714, EC 4.2.3.5). Catalysed by chorismate synthase: AS203_07135.

Reaction sequence 32 (genes listed for only part of it):
1. IMP <=> Xanthosine 5'-phosphate. IMP + NAD+ + H2O <=> Xanthosine 5'-phosphate + NADH + H+ (R01130, EC 1.1.1.205). Catalysed by IMP dehydrogenase: AS203_10010.
2. Xanthosine 5'-phosphate <=> GMP. ATP + Xanthosine 5'-phosphate + Ammonia <=> AMP + Diphosphate + GMP (R01230, EC 6.3.5.2). Catalysed by GMP synthase (glutamine-hydrolysing): guaA (AS203_04955). Alternatively: ATP + Xanthosine 5'-phosphate + L-Glutamine + H2O <=> AMP + Diphosphate + GMP + L-Glutamate (R01231, EC 6.3.5.2). Catalysed by GMP synthase (glutamine-hydrolysing): guaA.
3. GMP <=> GDP. ATP + GMP <=> ADP + GDP (R00332, EC 2.7.4.8). Catalysed by guanylate kinase: AS203_10590.
4. GDP <=> GTP. Reaction R00330. No gene is listed for this step.

Reaction sequence 33 (genes listed for only part of it):
1. ADP <=> dADP. dADP + Thioredoxin disulfide + H2O <=> Thioredoxin + ADP (R02017, EC 1.17.4.1). Catalysed by ribonucleoside-diphosphate reductase alpha chain: AS203_06495, AS203_11390; ribonucleoside-diphosphate reductase beta chain: AS203_11395.
2. dADP <=> dATP. Reaction R01137. No gene is listed for this step.
3. New starting compound: GDP <=> dGDP. dGDP + Thioredoxin disulfide + H2O <=> GDP + Thioredoxin (R02019, EC 1.17.4.1). Catalysed by ribonucleoside-diphosphate reductase alpha chain: AS203_06495, AS203_11390; ribonucleoside-diphosphate reductase beta chain: AS203_11395.
4. dGDP <=> dGTP. Reaction R01857. No gene is listed for this step.
5. New starting compound: CDP <=> dCDP. dCDP + Thioredoxin disulfide + H2O <=> Thioredoxin + CDP (R02024, EC 1.17.4.1). Catalysed by ribonucleoside-diphosphate reductase alpha chain: AS203_06495, AS203_11390; ribonucleoside-diphosphate reductase beta chain: AS203_11395.
6. dCDP <=> dCTP. Reaction R02326. No gene is listed for this step.
7. New starting compound: UDP <=> dUDP. dUDP + Thioredoxin disulfide + H2O <=> Thioredoxin + UDP (R02018, EC 1.17.4.1). Catalysed by ribonucleoside-diphosphate reductase alpha chain: AS203_06495, AS203_11390; ribonucleoside-diphosphate reductase beta chain: AS203_11395.
8. dUDP <=> dUTP. Reaction R02331. No gene is listed for this step.

Reaction sequence 34 (genes listed for only part of it):
1. L-Valine <=> 3-Methyl-2-oxobutanoic acid. L-Valine + 2-Oxoglutarate <=> 3-Methyl-2-oxobutanoic acid + L-Glutamate (R01214, EC 2.6.1.42). Catalysed by branched-chain amino acid aminotransferase: AS203_03940.
2. 3-Methyl-2-oxobutanoic acid <=> 2-Dehydropantoate. 5,10-Methylenetetrahydrofolate + 3-Methyl-2-oxobutanoic acid + H2O <=> Tetrahydrofolate + 2-Dehydropantoate (R01226, EC 2.1.2.11). Catalysed by 3-methyl-2-oxobutanoate hydroxymethyltransferase: AS203_06715.
3. 2-Dehydropantoate <=> (R)-Pantoate. Reaction R02472. No gene is listed for this step.
4. New starting compound: L-Aspartate <=> beta-Alanine. L-Aspartate <=> beta-Alanine + CO2 (R00489, EC 4.1.1.11). Catalysed by aspartate 1-decarboxylase: AS203_05170.
5. (R)-Pantoate + beta-Alanine <=> Pantothenate. ATP + (R)-Pantoate + beta-Alanine <=> AMP + Diphosphate + Pantothenate (R02473, EC 6.3.2.1). Catalysed by pantoate--beta-alanine ligase: AS203_05165.

Reaction sequence 35 (genes listed for only part of it):
1. D-Gluconic acid <=> 2-Dehydro-3-deoxy-D-gluconate. Reaction R01538. No gene is listed for this step.
2. 2-Dehydro-3-deoxy-D-gluconate <=> 2-Dehydro-3-deoxy-6-phospho-D-gluconate. ATP + 2-Dehydro-3-deoxy-D-gluconate <=> ADP + 2-Dehydro-3-deoxy-6-phospho-D-gluconate (R01541, EC 2.7.1.45). Catalysed by 2-dehydro-3-deoxygluconokinase: AS203_10900.
3. 2-Dehydro-3-deoxy-6-phospho-D-gluconate <=> D-Glyceraldehyde 3-phosphate + Pyruvate (R05605, EC 4.1.2.14). Catalysed by 2-dehydro-3-deoxyphosphogluconate aldolase / (4S)-4-hydroxy-2-oxoglutarate aldolase: AS203_10895.
4. D-Glyceraldehyde 3-phosphate <=> 3-Phospho-D-glyceroyl phosphate. Reaction R01061 (AS203_02265), as in step 6 of reaction sequence 22.
5. 3-Phospho-D-glyceroyl phosphate <=> 3-Phospho-D-glycerate. Reaction R01512 (pgk), as in step 7 of reaction sequence 22.

Reaction sequence 36 (genes listed for only part of it):
1. AMP <=> IMP. Reaction R00181. No gene is listed for this step.
2. IMP <=> Inosine. IMP + H2O <=> Inosine + Orthophosphate (R01126, EC 3.1.3.5). Catalysed by 5'-nucleotidase: AS203_09005; 5'/3'-nucleotidase: AS203_01950.
3. From the substrate of step 1: AMP <=> Adenosine. AMP + H2O <=> Adenosine + Orthophosphate (R00183, EC 3.1.3.5). Catalysed by 5'-nucleotidase: AS203_09005; 5'/3'-nucleotidase: AS203_01950.
4. Adenosine <=> Inosine. Adenosine + H2O <=> Inosine + Ammonia (R01560, EC 3.5.4.4). Catalysed by purine-nucleoside/S-methyl-5'-thioadenosine phosphorylase / adenosine deaminase: AS203_08970.
5. Inosine <=> Hypoxanthine. Inosine + Orthophosphate <=> Hypoxanthine + alpha-D-Ribose 1-phosphate (R01863, EC 2.4.2.1). Catalysed by purine-nucleoside phosphorylase: AS203_02085; purine-nucleoside/S-methyl-5'-thioadenosine phosphorylase / adenosine deaminase: AS203_08970.
6. Hypoxanthine <=> Xanthine. Reaction R01768 or R01769. No gene is listed for this step.
7. Xanthine <=> Urate. Reaction R02103 or R02107. No gene is listed for this step.

Reaction sequence 37 (genes listed for only part of it):
1. D-Fructose 6-phosphate <=> D-Glucosamine 6-phosphate. L-Glutamine + D-Fructose 6-phosphate <=> L-Glutamate + D-Glucosamine 6-phosphate (R00768, EC 2.6.1.16). Catalysed by glutamine---fructose-6-phosphate transaminase (isomerizing): AS203_10360.
2. D-Glucosamine 6-phosphate <=> alpha-D-Glucosamine 1-phosphate. Reaction R02060. No gene is listed for this step.
3. alpha-D-Glucosamine 1-phosphate <=> N-Acetyl-alpha-D-glucosamine 1-phosphate. Reaction R05332. No gene is listed for this step.
4. N-Acetyl-alpha-D-glucosamine 1-phosphate <=> UDP-N-acetyl-alpha-D-glucosamine. Reaction R00416. No gene is listed for this step.
5. UDP-N-acetyl-alpha-D-glucosamine <=> UDP-N-acetyl-3-(1-carboxyvinyl)-D-glucosamine. Phosphoenolpyruvate + UDP-N-acetyl-alpha-D-glucosamine <=> UDP-N-acetyl-3-(1-carboxyvinyl)-D-glucosamine + Orthophosphate (R00660, EC 2.5.1.7). Catalysed by UDP-N-acetylglucosamine 1-carboxyvinyltransferase: AS203_10570.
6. UDP-N-acetyl-3-(1-carboxyvinyl)-D-glucosamine <=> UDP-N-acetylmuramate. UDP-N-acetylmuramate + NAD+ <=> UDP-N-acetyl-3-(1-carboxyvinyl)-D-glucosamine + NADH + H+ (R03191, EC 1.3.1.98). Catalysed by UDP-N-acetylmuramate dehydrogenase: AS203_02490. Alternatively: UDP-N-acetylmuramate + NADP+ <=> UDP-N-acetyl-3-(1-carboxyvinyl)-D-glucosamine + NADPH + H+ (R03192, EC 1.3.1.98). Catalysed by UDP-N-acetylmuramate dehydrogenase: AS203_02490.

Reaction sequence 38:
1. Chorismate <=> Prephenate (R01715, EC 5.4.99.5). Catalysed by chorismate mutase: AS203_09720.
2. Prephenate <=> Phenylpyruvate. Prephenate <=> Phenylpyruvate + H2O + CO2 (R01373, EC 4.2.1.51). Catalysed by prephenate dehydratase: AS203_09710.
3. Phenylpyruvate <=> L-Phenylalanine. L-Phenylalanine + 2-Oxoglutarate <=> Phenylpyruvate + L-Glutamate (R00694, EC 2.6.1.1, 2.6.1.9). Catalysed by aspartate aminotransferase: AS203_04045; histidinol-phosphate aminotransferase: AS203_02370, AS203_10930.

Reaction sequence 39:
1. Dimethylallyl diphosphate + Isopentenyl diphosphate <=> Geranyl diphosphate. Dimethylallyl diphosphate + Isopentenyl diphosphate <=> Diphosphate + Geranyl diphosphate (R01658, EC 2.5.1.1). Catalysed by geranylgeranyl diphosphate synthase, type II: AS203_09385.
2. Geranyl diphosphate + Isopentenyl diphosphate <=> trans,trans-Farnesyl diphosphate. Geranyl diphosphate + Isopentenyl diphosphate <=> Diphosphate + trans,trans-Farnesyl diphosphate (R02003, EC 2.5.1.10). Catalysed by geranylgeranyl diphosphate synthase, type II: AS203_09385.
3. trans,trans-Farnesyl diphosphate + Isopentenyl diphosphate <=> Geranylgeranyl diphosphate. trans,trans-Farnesyl diphosphate + Isopentenyl diphosphate <=> Diphosphate + Geranylgeranyl diphosphate (R02061, EC 2.5.1.29). Catalysed by geranylgeranyl diphosphate synthase, type II: AS203_09385.

Reaction sequence 40 (genes listed for only part of it):
1. IMP <=> N6-(1,2-Dicarboxyethyl)-AMP. GTP + IMP + L-Aspartate <=> GDP + Orthophosphate + N6-(1,2-Dicarboxyethyl)-AMP (R01135, EC 6.3.4.4). Catalysed by adenylosuccinate synthase: AS203_02600.
2. N6-(1,2-Dicarboxyethyl)-AMP <=> AMP. N6-(1,2-Dicarboxyethyl)-AMP <=> Fumarate + AMP (R01083, EC 4.3.2.2). Catalysed by adenylosuccinate lyase: AS203_09965.
3. AMP <=> ADP. ATP + AMP <=> 2 ADP (R00127, EC 2.7.4.3). Catalysed by adenylate kinase: AS203_08960.
4. ADP <=> ATP. Reaction R00331. No gene is listed for this step.

Reaction sequence 41 (genes listed for only part of it):
1. UMP <=> UDP. ATP + UMP <=> ADP + UDP (R00158, EC 2.7.4.22). Catalysed by uridylate kinase: pyrH (AS203_01400).
2. UDP <=> UTP. Reaction R00156. No gene is listed for this step.
3. UTP <=> CTP. ATP + UTP + Ammonia <=> ADP + Orthophosphate + CTP (R00571, EC 6.3.4.2). Catalysed by CTP synthase: AS203_05850. Alternatively: ATP + UTP + L-Glutamine + H2O <=> ADP + Orthophosphate + CTP + L-Glutamate (R00573, EC 6.3.4.2). Catalysed by CTP synthase: AS203_05850.
4. CTP <=> CDP. Reaction R00570. No gene is listed for this step.

Reaction sequence 42 (genes listed for only part of it):
1. D-Galactose <=> alpha-D-Galactose (R10619, EC 5.1.3.3). Catalysed by aldose 1-epimerase: AS203_09170.
2. alpha-D-Galactose <=> alpha-D-Galactose 1-phosphate. ATP + alpha-D-Galactose <=> ADP + alpha-D-Galactose 1-phosphate (R01092, EC 2.7.1.6). Catalysed by galactokinase: AS203_09165.
3. alpha-D-Galactose 1-phosphate + UDP-glucose <=> UDP-alpha-D-galactose + D-Glucose 1-phosphate. Reaction R00955. No gene is listed for this step.
4. UDP-alpha-D-galactose <=> UDP-glucose. UDP-glucose <=> UDP-alpha-D-galactose (R00291, EC 5.1.3.2). Catalysed by UDP-glucose 4-epimerase: AS203_06630.

Reaction sequence 43 (genes listed for only part of it):
1. Acetyl-CoA <=> Malonyl-CoA. Reaction R00742. No gene is listed for this step.
2. Malonyl-CoA <=> Malonyl-[acyl-carrier protein]. Malonyl-CoA + Acyl-carrier protein <=> CoA + Malonyl-[acyl-carrier protein] (R01626, EC 2.3.1.39). Catalysed by [acyl-carrier-protein] S-malonyltransferase: AS203_08760.
3. From the substrate of step 1: Acetyl-CoA <=> Acetyl-[acyl-carrier protein]. Reaction R01624. No gene is listed for this step.
4. Acetyl-[acyl-carrier protein] + Malonyl-[acyl-carrier protein] <=> Acetoacetyl-[acp]. Reaction R04355 (AS203_11605, AS203_10240, AS203_11560), as in step 1 of reaction sequence 1.
- Alternative to steps 3-4: Acetyl-CoA + Malonyl-[acyl-carrier protein] <=> Acetoacetyl-[acp]. Acetyl-CoA + Malonyl-[acyl-carrier protein] <=> Acetoacetyl-[acp] + CoA + CO2 (R10707, EC 2.3.1.180). Catalysed by 3-oxoacyl-[acyl-carrier-protein] synthase III: AS203_01760.

Reaction sequence 44 (genes listed for only part of it):
1. L-Methionine <=> S-Adenosyl-L-methionine. Orthophosphate + Diphosphate + S-Adenosyl-L-methionine <=> ATP + L-Methionine + H2O (R00177, EC 2.5.1.6). Catalysed by S-adenosylmethionine synthetase: AS203_05555, AS203_12145.
2. S-Adenosyl-L-methionine <=> S-Adenosyl-L-homocysteine. Reaction R10404. No gene is listed for this step.
3. S-Adenosyl-L-homocysteine <=> S-Ribosyl-L-homocysteine. S-Adenosyl-L-homocysteine + H2O <=> S-Ribosyl-L-homocysteine + Adenine (R00194, EC 3.2.2.9). Catalysed by adenosylhomocysteine nucleosidase: AS203_09220.
4. S-Ribosyl-L-homocysteine <=> L-Homocysteine. S-Ribosyl-L-homocysteine <=> (S)-4,5-Dihydroxypentane-2,3-dione + L-Homocysteine (R01291, EC 4.4.1.21). Catalysed by S-ribosylhomocysteine lyase: AS203_09225.
5. L-Homocysteine <=> L-Cystathionine. Reaction R10305. No gene is listed for this step.
6. L-Cystathionine <=> L-Cysteine. Reaction R01001. No gene is listed for this step.

Reaction sequence 45 (genes listed for only part of it):
1. D-Glucose 1-phosphate <=> UDP-glucose. Reaction R00289. No gene is listed for this step.
2. UDP-glucose <=> Amylose. UDP-glucose + Amylose <=> UDP + Amylose (R00292, EC 2.4.1.11). Catalysed by glycogen synthase: AS203_02240.
3. From the substrate of step 1: D-Glucose 1-phosphate <=> ADP-glucose. Reaction R00948. No gene is listed for this step.
4. ADP-glucose <=> Amylose. ADP-glucose + Amylose <=> ADP + Amylose (R02421, EC 2.4.1.21). Catalysed by starch synthase: AS203_05160.
5. Amylose <=> Starch (R02110, EC 2.4.1.18). Catalysed by 1,4-alpha-glucan branching enzyme: AS203_05940.

Reaction sequence 46 (genes listed for only part of it):
1. UDP <=> dUDP. Reaction R02018 (AS203_06495, AS203_11390, AS203_11395), as in step 7 of reaction sequence 33.
2. dUDP <=> dUTP. Reaction R02331. No gene is listed for this step.
3. dUTP <=> dUMP. dUTP + H2O <=> dUMP + Diphosphate (R02100, EC 3.6.1.23). Catalysed by dUTP diphosphatase: AS203_00045.
4. dUMP <=> dTMP. dUMP + 5,10-Methylenetetrahydrofolate <=> Dihydrofolate + dTMP (R02101, EC 2.1.1.45). Catalysed by thymidylate synthase: AS203_04920.
5. dTMP <=> dTDP. Reaction R02094. No gene is listed for this step.

The pathway described above: Metabolic pathways - Hoylesella enoeca
KEGG pathway peo01100
